Cardiolipin Biosynthesis CL(a-13:0/i-22:0/a-15:0/i-19:0) (SMP0048526, PW049433)

Organism: Homo sapiens
Category: Disease

Description:
Cardiolipin (CL) is an important component of the inner mitochondrial membrane where it constitutes about 20% of the total lipid composition. It is essential for the optimal function of numerous enzymes that are involved in mitochondrial energy metabolism. (Wikipedia) Cardiolipin biosynthesis occurs mainly in the mitochondria, but there also exists an alternative synthesis route for CDP-diacylglycerol that takes place in the endoplasmic reticulum. This second route may supplement this pathway. All membrane-localized enzymes are coloured dark green in the image. First, dihydroxyacetone phosphate (or glycerone phosphate) from glycolysis is used by the cytosolic enzyme glycerol-3-phosphate dehydrogenase [NAD(+)] to synthesize sn-glycerol 3-phosphate. Second, the mitochondrial outer membrane enzyme glycerol-3-phosphate acyltransferase esterifies an acyl-group to the sn-1 position of sn-glycerol 3-phosphate to form 1-acyl-sn-glycerol 3-phosphate (lysophosphatidic acid or LPA). Third, the enzyme 1-acyl-sn-glycerol-3-phosphate acyltransferase converts LPA into phosphatidic acid (PA or 1,2-diacyl-sn-glycerol 3-phosphate) by esterifying an acyl-group to the sn-2 position of the glycerol backbone. PA is then transferred to the inner mitochondrial membrane to continue cardiolipin synthesis. Fourth, magnesium-dependent phosphatidate cytidylyltransferase catalyzes the conversion of PA into CDP-diacylglycerol. Fifth, CDP-diacylglycerol--glycerol-3-phosphate 3-phosphatidyltransferase synthesizes phosphatidylglycerophosphate (PGP). Sixth, phosphatidylglycerophosphatase and protein-tyrosine phosphatase dephosphorylates PGP to form phosphatidylglycerol (PG). Last, cardiolipin synthase catalyzes the synthesis of cardiolipin by transferring a phosphatidyl group from a second CDP-diacylglycerol to PG. It requires a divalent metal cation cofactor. Newly synthesized cardiolipins undergo remodeling, a process carried out by the enzyme tafazzin. A mutated tafazzin gene disrupts this post-synthetic remodeling and causes Barth syndrome (BTHS), an X-linked human disease (PMID: 16973164). BTHS patients seem to lack acyl specificity and consequently, many potential cardiolipin species can exist (PMID: 16226238).

Steps:
1. NADH + Dihydroxyacetone phosphate + Hydrogen Ion => NAD + Glycerol 3-phosphate; catalyst: Glycerol-3-phosphate dehydrogenase [NAD(+)], cytoplasmic (GPD1)
2. Anteisotridecanoyl-CoA + Glycerol 3-phosphate => Coenzyme A + LPA(a-13:0/0:0); catalyst: Glycerol-3-phosphate acyltransferase 1, mitochondrial (GPAM)
3. LPA(a-13:0/0:0) + Isodocosanoyl-CoA => Coenzyme A + PA(a-13:0/i-22:0); catalyst: 1-acyl-sn-glycerol-3-phosphate acyltransferase epsilon (AGPAT5)
4. Cytidine triphosphate + PA(a-13:0/i-22:0) => CDP-DG(a-13:0/i-22:0) + Pyrophosphate; catalyst: Phosphatidate cytidylyltransferase 2 (CDS2); EC 2.7.7.41
5. CDP-DG(a-13:0/i-22:0) + Glycerol 3-phosphate => PGP(a-13:0/i-22:0) + Cytidine monophosphate; catalyst: CDP-diacylglycerol--glycerol-3-phosphate 3-phosphatidyltransferase, mitochondrial (PGS1); EC 2.7.8.5
6. PGP(a-13:0/i-22:0) + Water => PG(a-13:0/i-22:0) + Phosphate; catalyst: Phosphatidylglycerophosphatase and protein-tyrosine phosphatase 1 (PTPMT1)
7. PG(a-13:0/i-22:0) + CDP-DG(a-15:0/i-19:0) => Cytidine monophosphate + CL(a-13:0/i-22:0/a-15:0/i-19:0); catalyst: Cardiolipin synthase (CRLS1)

Linked pathways:
Glycolysis via Dihydroxyacetone phosphate

Proteins:
Phosphatidate cytidylyltransferase 2 (CDS2, O95674); Cardiolipin synthase (CRLS1, Q9UJA2); CDP-diacylglycerol--glycerol-3-phosphate 3-phosphatidyltransferase, mitochondrial (PGS1, Q32NB8); Glycerol-3-phosphate acyltransferase 1, mitochondrial (GPAM, Q9HCL2); Glycerol-3-phosphate dehydrogenase [NAD(+)], cytoplasmic (GPD1, P21695); Phosphatidylglycerophosphatase and protein-tyrosine phosphatase 1 (PTPMT1, Q8WUK0); 1-acyl-sn-glycerol-3-phosphate acyltransferase epsilon (AGPAT5, Q9NUQ2)

Metabolites:
Anteisotridecanoyl-CoA; CDP-DG(a-13:0/i-22:0); CDP-DG(a-15:0/i-19:0); CL(a-13:0/i-22:0/a-15:0/i-19:0); Coenzyme A; Cytidine monophosphate; Cytidine triphosphate; Dihydroxyacetone phosphate; Glycerol 3-phosphate; Hydrogen Ion; Isodocosanoyl-CoA; LPA(a-13:0/0:0); NAD; NADH; PA(a-13:0/i-22:0); PG(a-13:0/i-22:0); PGP(a-13:0/i-22:0); Phosphate; Pyrophosphate; Water

References:
PMID 16678169, PMID 21173190, PMID 22409430, PMID 18238778, PMID 16460752, PMID 24549054, PMID 7772607, PMID 14702039, PMID 17974005